One subsystem of 170573.5 (emmamglass/ProbioticsAndWomensHealth), a genome-scale metabolic model of Staphylococcus pettenkoferi: 10 reactions and 19 genes.
The model file names no subsystems; reactions are grouped by the subsystem or pathway that their identifiers have in BiGG, VMH, KEGG or MetaCyc, so a group may be only a fragment of its pathway.
The model names genes by KEGG entries, such as spet:CEP67_04025. These are probably homologs, not this organism's own genes.

1. D-Glyceraldehyde:Nad+ Oxidoreductase, EC 1.2.1.3
   D-Glyceraldehyde + H2O + NAD → NADH + 2 H+ + Glycerate  (cytosol)
   Genes: spet:CEP67_04025 or spet:CEP67_11725 or sld:T261_0279 or spet:CEP67_04635

2. Triacylglycerol acylhydrolase, EC 3.1.1.3
   Triglyceride + H2O ⇌ 1,2-Diacyl-sn-glycerol + H+ + Fatty acid  (cytosol)
   Genes: sdo:SD1155_03215 or spet:CEP67_09065

3. Phosphatidylglycerol:Membrane-Derived-Oligosaccharide-D-Glucose Glycerophosphotransferase, EC 2.7.8.20
   Diglucosyl-diacylglycerol + Phosphatidylglycerol ⇌ Glycerophosphoglycoglycerolipid + 1,2-Diacyl-sn-glycerol  (cytosol)
   Genes: orn:DV701_17895 or spet:CEP67_10535

4. UDPglucose:1,2-diacylglycerol 3-D-glucosyltransferase, EC 2.4.1.157, 2.4.1.336
   UDP-glucose + 1,2-Diacyl-sn-glycerol ⇌ Glcbeta1->3acyl2Gro + UDP  (cytosol)
   Genes: mbf:BHV42_03375 or mge:MG_517 or spet:CEP67_11880

5. Diglucosyl diacylglycerol synthase, EC 2.4.1.-, 2.4.1.315
   UDP-glucose + Glcbeta1->3acyl2Gro ⇌ Diglucosyl-diacylglycerol + UDP  (cytosol)
   Genes: mge:MG_517 or spet:CEP67_11880

6. Diacylglycerol Acylhydrolase, EC 3.1.1.3, 3.1.1.79
   H2O + 1,2-Diacyl-sn-glycerol ⇌ Carboxylic acid + H+ + Glyceride  (cytosol)
   Genes: sdo:SD1155_03215 or spet:CEP67_09065

7. Monoacylglycerol Acylhydrolase, EC 3.1.1.23, 3.1.1.79
   Glyceride + H2O ⇌ Carboxylic acid + H+ + Glycerol  (cytosol)
   Genes: ssal:SPISAL_05100 or nad:NCTC11293_02625 or snl:BJD96_10735

8. ATP:glycerol 3-phosphotransferase, EC 2.7.1.30
   ATP + Glycerol ⇌ ADP + H+ + Glycerol-3-phosphate  (cytosol)
   Genes: spet:CEP67_01185

9. Sn-Glycerol-3-Phosphate Phosphohydrolase, EC 3.1.3.21
   Glycerol-3-phosphate + H2O → Glycerol + Phosphate  (cytosol)
   Genes: kse:Ksed_07430

10. ATP:1,2-diacylglycerol 3-phosphotransferase, EC 2.7.1.107
   ATP + 1,2-Diacyl-sn-glycerol ⇌ ADP + H+ + 1,2-diacyl-sn-glycerol 3-phosphate  (cytosol)
   Genes: pbv:AR543_00610 or apr:Apre_0330 or spet:CEP67_03925

Subsystem: Glycerolipid metabolism